# Biosynthesis of secondary metabolites - Shewanella chilikensis (part 3 of 3)
KEGG pathway schk01110
Organism: Shewanella chilikensis (Prokaryotes > Bacteria > other Gammaproteobacteria > Shewanella)
Derived from the reference map by orthology, which does not show that the pathway is active here.

Further reactions:
- Phosphatidylserine <=> Phosphatidylethanolamine. Phosphatidylserine <=> Phosphatidylethanolamine + CO2 (R02055, EC 4.1.1.65). Catalysed by phosphatidylserine decarboxylase: psd (GII14_03440).
- Phosphatidate <=> CDP-diacylglycerol. CTP + Phosphatidate <=> Diphosphate + CDP-diacylglycerol (R01799, EC 2.7.7.41). Catalysed by phosphatidate cytidylyltransferase: GII14_15430, GII14_18365.
- Phosphatidate <=> 1-Acyl-sn-glycerol 3-phosphate. Phosphatidate + CoA <=> 1-Acyl-sn-glycerol 3-phosphate + Acyl-CoA (R02241, EC 2.3.1.51). Catalysed by 1-acyl-sn-glycerol-3-phosphate acyltransferase: GII14_03180.
- 1,2-Diacyl-sn-glycerol <=> Phosphatidate. ATP + 1,2-Diacyl-sn-glycerol <=> ADP + Phosphatidate (R02240, EC 2.7.1.107). Catalysed by diacylglycerol kinase (ATP): GII14_12735.
- Phosphatidylcholine <=> (9Z,12Z,15Z)-Octadecatrienoic acid. Phosphatidylcholine + H2O <=> 1-Acyl-sn-glycero-3-phosphocholine + (9Z,12Z,15Z)-Octadecatrienoic acid (R07859, EC 3.1.1.4). Catalysed by phospholipase A1/A2: GII14_17235.
- Phosphatidylcholine <=> (9Z,12Z,15Z)-Octadecatrienoic acid. Phosphatidylcholine + H2O <=> 2-Acyl-sn-glycero-3-phosphocholine + (9Z,12Z,15Z)-Octadecatrienoic acid (R07860, EC 3.1.1.32). Catalysed by phospholipase A1/A2: GII14_17235.
- ADP <=> ATP. ATP + NDP <=> ADP + Nucleoside triphosphate (R00331, EC 2.7.4.6). Catalysed by nucleoside-diphosphate kinase: GII14_14450.
- L-Glutamate 5-semialdehyde <=> L-Glutamyl 5-phosphate. L-Glutamate 5-semialdehyde + Orthophosphate + NADP+ <=> L-Glutamyl 5-phosphate + NADPH + H+ (R03313, EC 1.2.1.41). Catalysed by glutamate-5-semialdehyde dehydrogenase: GII14_02975, GII14_16320.
- N-Acetyl-L-glutamate 5-semialdehyde <=> N-Acetyl-L-glutamate 5-phosphate. N-Acetyl-L-glutamate 5-semialdehyde + Orthophosphate + NADP+ <=> N-Acetyl-L-glutamate 5-phosphate + NADPH + H+ (R03443, EC 1.2.1.38). Catalysed by N-acetyl-gamma-glutamyl-phosphate reductase: argC (GII14_01285).
- L-Ornithine <=> Putrescine. L-Ornithine <=> Putrescine + CO2 (R00670, EC 4.1.1.17). Catalysed by ornithine decarboxylase: speF (GII14_01465), GII14_01740.
- S-Adenosylmethioninamine + Putrescine <=> Spermidine. S-Adenosylmethioninamine + Putrescine <=> 5'-Methylthioadenosine + Spermidine (R01920, EC 2.5.1.16). Catalysed by spermidine synthase: GII14_03845, speE (GII14_09705).
- sn-Glycerol 3-phosphate <=> Glycerone phosphate. sn-Glycerol 3-phosphate + NAD+ <=> Glycerone phosphate + NADH + H+ (R00842, EC 1.1.1.94). Catalysed by glycerol-3-phosphate dehydrogenase (NAD(P)+): gpsA (GII14_00245).
- sn-Glycerol 3-phosphate <=> Glycerone phosphate. sn-Glycerol 3-phosphate + NADP+ <=> Glycerone phosphate + NADPH + H+ (R00844, EC 1.1.1.94). Catalysed by glycerol-3-phosphate dehydrogenase (NAD(P)+): gpsA.
- sn-Glycerol 3-phosphate <=> Glycerone phosphate. sn-Glycerol 3-phosphate + FAD <=> Glycerone phosphate + FADH2 (R00848, EC 1.1.5.3). Catalysed by glycerol-3-phosphate dehydrogenase: GII14_18095.
- sn-Glycerol 3-phosphate <=> 1-Acyl-sn-glycerol 3-phosphate. sn-Glycerol 3-phosphate + Acyl-CoA <=> 1-Acyl-sn-glycerol 3-phosphate + CoA (R00851, EC 2.3.1.15). Catalysed by glycerol-3-phosphate O-acyltransferase: plsB (GII14_21120).
- sn-Glycerol 3-phosphate <=> 1-Acyl-sn-glycerol 3-phosphate. Acyl phosphate + sn-Glycerol 3-phosphate <=> 1-Acyl-sn-glycerol 3-phosphate + Orthophosphate (R12241, EC 2.3.1.275). Catalysed by acyl phosphate:glycerol-3-phosphate acyltransferase: plsY (GII14_16250).
- D-Ribulose 5-phosphate <=> D-Xylulose 5-phosphate (R01529, EC 5.1.3.1). Catalysed by ribulose-phosphate 3-epimerase: GII14_01370.
- 2-Polyprenyl-6-methoxyphenol <=> 2-Polyprenyl-6-methoxy-1,4-benzoquinone. 2-Polyprenyl-6-methoxyphenol + Oxygen <=> 2-Polyprenyl-6-methoxy-1,4-benzoquinone + H2O (R08773, EC 1.14.13.-). Catalysed by 2-octaprenyl-6-methoxyphenol hydroxylase: ubiH.
- 2-Polyprenyl-6-methoxy-1,4-benzoquinone <=> 2-Polyprenyl-3-methyl-6-methoxy-1,4-benzoquinone. 2-Polyprenyl-6-methoxy-1,4-benzoquinone + S-Adenosyl-L-methionine <=> 2-Polyprenyl-3-methyl-6-methoxy-1,4-benzoquinone + S-Adenosyl-L-homocysteine (R08774). Catalysed by demethylmenaquinone methyltransferase / 2-methoxy-6-polyprenyl-1,4-benzoquinol methylase: ubiE.
- 2-Polyprenyl-3-methyl-6-methoxy-1,4-benzoquinone <=> 2-Polyprenyl-3-methyl-5-hydroxy-6-methoxy-1,4-benzoquinone. 2-Polyprenyl-3-methyl-6-methoxy-1,4-benzoquinone + Reduced acceptor + Oxygen <=> 2-Polyprenyl-3-methyl-5-hydroxy-6-methoxy-1,4-benzoquinone + Acceptor + H2O (R08775, EC 1.14.13.-). Catalysed by 3-demethoxyubiquinol 3-hydroxylase: GII14_04640.
- D-Fructose 1,6-bisphosphate <=> Glycerone phosphate + D-Glyceraldehyde 3-phosphate (R01068, EC 4.1.2.13). Catalysed by fructose-bisphosphate aldolase, class II: GII14_17485.
- D-Glyceraldehyde 3-phosphate <=> Glycerone phosphate (R01015, EC 5.3.1.1). Catalysed by triosephosphate isomerase (TIM): GII14_05260.
- D-Glyceraldehyde 3-phosphate <=> 3-Phospho-D-glyceroyl phosphate. D-Glyceraldehyde 3-phosphate + Orthophosphate + NAD+ <=> 3-Phospho-D-glyceroyl phosphate + NADH + H+ (R01061, EC 1.2.1.12). Catalysed by glyceraldehyde 3-phosphate dehydrogenase (phosphorylating): gap (GII14_11030), GII14_11040.
- D-Glyceraldehyde 3-phosphate + D-Fructose 6-phosphate <=> D-Erythrose 4-phosphate + D-Xylulose 5-phosphate. D-Fructose 6-phosphate + D-Glyceraldehyde 3-phosphate <=> D-Erythrose 4-phosphate + D-Xylulose 5-phosphate (R01067, EC 2.2.1.1). Catalysed by transketolase: tkt (GII14_17500).
- D-Glyceraldehyde 3-phosphate + Sedoheptulose 7-phosphate <=> D-Xylulose 5-phosphate + D-Ribose 5-phosphate. Sedoheptulose 7-phosphate + D-Glyceraldehyde 3-phosphate <=> D-Ribose 5-phosphate + D-Xylulose 5-phosphate (R01641, EC 2.2.1.1). Catalysed by transketolase: tkt.
- D-Ribose 5-phosphate <=> 5-Phospho-alpha-D-ribose 1-diphosphate. ATP + D-Ribose 5-phosphate <=> AMP + 5-Phospho-alpha-D-ribose 1-diphosphate (R01049, EC 2.7.6.1). Catalysed by ribose-phosphate pyrophosphokinase: prs (GII14_01845), prs (GII14_16455).
- D-Ribose 5-phosphate <=> D-Ribulose 5-phosphate (R01056, EC 5.3.1.6). Catalysed by ribose 5-phosphate isomerase A: rpiA (GII14_03975).
- D-Glyceraldehyde 3-phosphate + Sedoheptulose 7-phosphate <=> D-Erythrose 4-phosphate + D-Fructose 6-phosphate. Sedoheptulose 7-phosphate + D-Glyceraldehyde 3-phosphate <=> D-Erythrose 4-phosphate + D-Fructose 6-phosphate (R08575, EC 2.2.1.2). Catalysed by transaldolase: tal (GII14_15960).
- D-Fructose 6-phosphate <=> D-Fructose 1,6-bisphosphate. D-Fructose 1,6-bisphosphate + H2O <=> D-Fructose 6-phosphate + Orthophosphate (R00762, EC 3.1.3.11). Catalysed by fructose-1,6-bisphosphatase I: GII14_17985.
- 2-Oxoadipate <=> Glutaryl-CoA. 2-Oxoadipate + CoA + NAD+ <=> Glutaryl-CoA + CO2 + NADH + H+ (R01933, EC 1.2.1.-). Catalysed by dihydrolipoyl dehydrogenase: lpdA; 2-oxoglutarate dehydrogenase E2 component (dihydrolipoamide succinyltransferase): odhB.
- Glutaryl-CoA <=> Crotonoyl-CoA. Glutaryl-CoA + Electron-transferring flavoprotein <=> Crotonoyl-CoA + Reduced electron-transferring flavoprotein + CO2 (R02488, EC 1.3.8.6). Catalysed by glutaryl-CoA dehydrogenase: GII14_16920.
- Indole <=> L-Tryptophan. L-Serine + Indole <=> L-Tryptophan + H2O (R00674, EC 4.2.1.20). Catalysed by tryptophan synthase alpha chain: trpA; tryptophan synthase beta chain: trpB.
- S-Adenosyl-L-methionine <=> S-Adenosylmethioninamine. S-Adenosyl-L-methionine + H+ <=> S-Adenosylmethioninamine + CO2 (R00178, EC 4.1.1.50). Catalysed by S-adenosylmethionine decarboxylase: GII14_09715.
- L-Arginine <=> Agmatine. L-Arginine <=> Agmatine + CO2 (R00566, EC 4.1.1.19). Catalysed by arginine decarboxylase: speA (GII14_09710).
- Agmatine <=> Putrescine. Agmatine + H2O <=> Putrescine + Urea (R01157, EC 3.5.3.11). Catalysed by agmatinase: speB (GII14_09720).
- Prephenate <=> 3-(4-Hydroxyphenyl)pyruvate. Prephenate + NAD+ <=> 3-(4-Hydroxyphenyl)pyruvate + CO2 + NADH + H+ (R01728, EC 1.3.1.12). Catalysed by chorismate mutase / prephenate dehydrogenase: tyrA.
- Isocitrate <=> 2-Oxoglutarate. Isocitrate + NAD+ <=> 2-Oxoglutarate + CO2 + NADH + H+ (R00709, EC 1.1.1.41). Catalysed by isocitrate dehydrogenase (NAD+): GII14_07095.
- Isocitrate <=> Oxalosuccinate. Isocitrate + NADP+ <=> Oxalosuccinate + NADPH + H+ (R01899, EC 1.1.1.42). Catalysed by isocitrate dehydrogenase: GII14_09765.
- Oxalosuccinate <=> 2-Oxoglutarate. Oxalosuccinate <=> 2-Oxoglutarate + CO2 (R00268, EC 1.1.1.42). Catalysed by isocitrate dehydrogenase: GII14_09765.
- (S)-Malate <=> Fumarate. (S)-Malate <=> Fumarate + H2O (R01082, EC 4.2.1.2). Catalysed by fumarate hydratase, class I: GII14_10780; fumarate hydratase, class II: fumC (GII14_02540).
- D-Glucose 1-phosphate <=> alpha-D-Glucose 6-phosphate (R00959, EC 5.4.2.2). Catalysed by phosphoglucomutase: GII14_11825.
- alpha-D-Glucose 6-phosphate <=> beta-D-Glucose 6-phosphate (R02739, EC 5.1.3.15, 5.3.1.9). Catalysed by glucose-6-phosphate 1-epimerase: GII14_09830; glucose-6-phosphate isomerase: GII14_15965.
- beta-D-Glucose 6-phosphate <=> D-Glucono-1,5-lactone 6-phosphate. beta-D-Glucose 6-phosphate + NADP+ <=> D-Glucono-1,5-lactone 6-phosphate + NADPH + H+ (R02736, EC 1.1.1.363, 1.1.1.49). Catalysed by glucose-6-phosphate 1-dehydrogenase: zwf (GII14_12455).
- D-Glucono-1,5-lactone 6-phosphate <=> 6-Phospho-D-gluconate. D-Glucono-1,5-lactone 6-phosphate + H2O <=> 6-Phospho-D-gluconate (R02035, EC 3.1.1.31). Catalysed by 6-phosphogluconolactonase: pgl (GII14_12450).
- 6-Phospho-D-gluconate <=> D-Ribulose 5-phosphate. 6-Phospho-D-gluconate + NADP+ <=> D-Ribulose 5-phosphate + CO2 + NADPH + H+ (R01528, EC 1.1.1.44). Catalysed by 6-phosphogluconate dehydrogenase: gndA (GII14_15050).
- 6-Phospho-D-gluconate <=> D-Ribulose 5-phosphate. 6-Phospho-D-gluconate + NAD+ <=> D-Ribulose 5-phosphate + CO2 + NADH + H+ (R10221, EC 1.1.1.343). Catalysed by 6-phosphogluconate dehydrogenase: gndA.
- beta-D-Glucose 6-phosphate <=> D-Glucono-1,5-lactone 6-phosphate. beta-D-Glucose 6-phosphate + NAD+ <=> D-Glucono-1,5-lactone 6-phosphate + NADH + H+ (R10907, EC 1.1.1.363). Catalysed by glucose-6-phosphate 1-dehydrogenase: zwf.
- alpha-D-Glucose 6-phosphate <=> beta-D-Fructose 6-phosphate (R02740, EC 5.3.1.9). Catalysed by glucose-6-phosphate isomerase: GII14_15965.
- alpha-D-Glucose 6-phosphate <=> D-Fructose 6-phosphate (R13199, EC 5.3.1.9). Catalysed by glucose-6-phosphate isomerase: GII14_15965.
- D-Glucose 1-phosphate <=> D-Glucose 6-phosphate (R08639, EC 5.4.2.2). Catalysed by phosphoglucomutase: GII14_11825.
- D-Glucose 6-phosphate <=> D-Fructose 6-phosphate (R00771, EC 5.3.1.9). Catalysed by glucose-6-phosphate isomerase: GII14_15965.
- 1D-myo-Inositol 3-phosphate <=> myo-Inositol. 1D-myo-Inositol 3-phosphate + H2O <=> myo-Inositol + Orthophosphate (R01187, EC 3.1.3.25). Catalysed by myo-inositol-1(or 4)-monophosphatase: suhB (GII14_14510).
- Starch <=> D-Glucose 1-phosphate. Starch + Orthophosphate <=> Amylose + D-Glucose 1-phosphate (R02111, EC 2.4.1.1). Catalysed by glycogen phosphorylase: glgP (GII14_15610); 4-alpha-glucanotransferase: malQ (GII14_15625).
- L-Homoserine <=> O-Succinyl-L-homoserine. Succinyl-CoA + L-Homoserine <=> CoA + O-Succinyl-L-homoserine (R01777, EC 2.3.1.46). Catalysed by homoserine O-acetyltransferase/O-succinyltransferase: GII14_09685; homoserine O-succinyltransferase/O-acetyltransferase: metA (GII14_09015).
- O-Succinyl-L-homoserine <=> Succinate + L-Cystathionine. O-Succinyl-L-homoserine + L-Cysteine <=> L-Cystathionine + Succinate (R03260, EC 2.5.1.48). Catalysed by cystathionine gamma-synthase: metB (GII14_02300).
- Succinate <=> Succinyl-CoA. ATP + Succinate + CoA <=> ADP + Orthophosphate + Succinyl-CoA (R00405, EC 6.2.1.5). Catalysed by succinyl-CoA synthetase alpha subunit: sucD (GII14_08705); succinyl-CoA synthetase beta subunit: sucC (GII14_08700).
- Succinate <=> Fumarate. Quinone + Succinate <=> Hydroquinone + Fumarate (R02164, EC 1.3.5.1). Catalysed by succinate dehydrogenase flavoprotein subunit: GII14_01650; succinate dehydrogenase flavoprotein subunit: sdhA (GII14_08680); succinate dehydrogenase iron-sulfur subunit: sdhB (GII14_08685); succinate dehydrogenase cytochrome b subunit: sdhC (GII14_08670); succinate dehydrogenase membrane anchor subunit: sdhD (GII14_08675); succinate dehydrogenase iron-sulfur subunit: GII14_01655; succinate dehydrogenase subunit C: GII14_01640, GII14_01645.
- Succinate <=> Fumarate. Succinate + 2 Ferricytochrome c <=> Fumarate + 2 Ferrocytochrome c (R13137, EC 1.3.2.4). Catalysed by fumarate reductase (cytochrome): GII14_18165.
- L-Threonine <=> Glycine. L-Threonine <=> Glycine + Acetaldehyde (R00751, EC 4.1.2.48). Catalysed by threonine aldolase: ltaE (GII14_06835).
- L-Threonine <=> 2-Oxobutanoate. L-Threonine <=> 2-Oxobutanoate + Ammonia (R00996, EC 4.3.1.19). Catalysed by threonine dehydratase: ilvA.
- Fe-coproporphyrin III <=> Coproporphyrin III. Fe-coproporphyrin III + 2 H+ <=> Coproporphyrin III + Fe2+ (R11329, EC 4.99.1.9). Catalysed by protoporphyrin/coproporphyrin ferrochelatase: GII14_14345, GII14_16045.
- Aminofructose 6-phosphate <=> Iminoerythrose 4-phosphate. Aminofructose 6-phosphate + D-Ribose 5-phosphate <=> Iminoerythrose 4-phosphate + Sedoheptulose 7-phosphate (R06590, EC 2.2.1.1). Catalysed by transketolase: tkt.
- AMP <=> ADP. ATP + AMP <=> 2 ADP (R00127, EC 2.7.4.3). Catalysed by adenylate kinase: GII14_14350.
- IMP <=> 1-(5'-Phosphoribosyl)-5-formamido-4-imidazolecarboxamide. IMP + H2O <=> 1-(5'-Phosphoribosyl)-5-formamido-4-imidazolecarboxamide (R01127, EC 3.5.4.10). Catalysed by phosphoribosylaminoimidazolecarboxamide formyltransferase / IMP cyclohydrolase: purH (GII14_01670).
- IMP <=> Xanthosine 5'-phosphate. IMP + NAD+ + H2O <=> Xanthosine 5'-phosphate + NADH + H+ (R01130, EC 1.1.1.205). Catalysed by IMP dehydrogenase: guaB (GII14_08455).
- Xanthosine 5'-phosphate <=> Xanthine. Xanthosine 5'-phosphate + Diphosphate <=> Xanthine + 5-Phospho-alpha-D-ribose 1-diphosphate (R02142, EC 2.4.2.8). Catalysed by hypoxanthine phosphoribosyltransferase: hpt (GII14_17355).
- Xanthosine 5'-phosphate <=> Xanthosine. Xanthosine 5'-phosphate + H2O <=> Xanthosine + Orthophosphate (R02719, EC 3.1.3.5). Catalysed by 5'-nucleotidase: GII14_08400; 5'-nucleotidase: GII14_12630; 5'/3'-nucleotidase: surE (GII14_15150); 5'-nucleotidase / UDP-sugar diphosphatase: ushA (GII14_09375).
- Xanthosine <=> Xanthine. Xanthosine + Orthophosphate <=> Xanthine + alpha-D-Ribose 1-phosphate (R02297, EC 2.4.2.1). Catalysed by purine-nucleoside phosphorylase: deoD (GII14_06235), deoD (GII14_18720).
- L-Asparagine <=> L-Aspartate. L-Asparagine + H2O <=> L-Aspartate + Ammonia (R00485, EC 3.5.1.1). Catalysed by L-asparaginase: ansA (GII14_11730); L-asparaginase / beta-aspartyl-peptidase: GII14_10335.
- Sulfate <=> Adenylyl sulfate. ATP + Sulfate <=> Diphosphate + Adenylyl sulfate (R00529, EC 2.7.7.4). Catalysed by sulfate adenylyltransferase subunit 1: cysN (GII14_17220); sulfate adenylyltransferase subunit 2: cysD (GII14_17225).
- L-Asparagine <=> L-Aspartate. ATP + L-Aspartate + L-Glutamine + H2O <=> AMP + Diphosphate + L-Asparagine + L-Glutamate (R00578, EC 6.3.5.4). Catalysed by asparagine synthase (glutamine-hydrolysing): GII14_12640.
- N-Acetylornithine <=> L-Ornithine. N-Acetylornithine + H2O <=> Acetate + L-Ornithine (R00669, EC 3.5.1.16). Catalysed by acetylornithine deacetylase: argE (GII14_01280).
- Ethanol <=> Acetaldehyde. Ethanol + NAD+ <=> Acetaldehyde + NADH + H+ (R00754, EC 1.1.1.1). Catalysed by S-(hydroxymethyl)glutathione dehydrogenase / alcohol dehydrogenase: GII14_09575; acetaldehyde dehydrogenase / alcohol dehydrogenase: adhE (GII14_11765); alcohol dehydrogenase: yiaY (GII14_15650).
- 5-Phosphoribosylamine <=> 5-Phospho-alpha-D-ribose 1-diphosphate. 5-Phosphoribosylamine + Diphosphate + L-Glutamate <=> L-Glutamine + 5-Phospho-alpha-D-ribose 1-diphosphate + H2O (R01072, EC 2.4.2.14). Catalysed by amidophosphoribosyltransferase: purF (GII14_09440).
- L-Leucine <=> 4-Methyl-2-oxopentanoate. L-Leucine + H2O + NAD+ <=> 4-Methyl-2-oxopentanoate + Ammonia + NADH + H+ (R01088, EC 1.4.1.9). Catalysed by leucine dehydrogenase: GII14_09635.
- L-Leucine <=> 4-Methyl-2-oxopentanoate. L-Leucine + 2-Oxoglutarate <=> 4-Methyl-2-oxopentanoate + L-Glutamate (R01090, EC 2.6.1.42). Catalysed by branched-chain amino acid aminotransferase: GII14_19825.
- Butanoyl-CoA <=> Crotonoyl-CoA. Butanoyl-CoA + NAD+ <=> Crotonoyl-CoA + NADH + H+ (R01171, EC 1.3.1.44). Catalysed by enoyl-[acyl-carrier protein] reductase / trans-2-enoyl-CoA reductase (NAD+): fabV (GII14_14140).
- alpha-D-Glucose <=> beta-D-Glucose (R01602, EC 5.1.3.3). Catalysed by aldose 1-epimerase: GII14_02455.
- Apo-[acyl-carrier protein] <=> Acyl-carrier protein. CoA + Apo-[acyl-carrier protein] <=> Adenosine 3',5'-bisphosphate + Acyl-carrier protein (R01625, EC 2.7.8.7). Catalysed by holo-[acyl-carrier protein] synthase: GII14_06660.
- (S)-3-Hydroxybutanoyl-CoA <=> Acetoacetyl-CoA. (S)-3-Hydroxybutanoyl-CoA + NAD+ <=> Acetoacetyl-CoA + NADH + H+ (R01975, EC 1.1.1.35). Catalysed by 3-hydroxyacyl-CoA dehydrogenase / enoyl-CoA hydratase / 3-hydroxybutyryl-CoA epimerase: fadJ (GII14_13450); 3-hydroxyacyl-CoA dehydrogenase / enoyl-CoA hydratase / 3-hydroxybutyryl-CoA epimerase / enoyl-CoA isomerase: fadB (GII14_00070).
- N-Acetylornithine <=> N-Acetyl-L-glutamate 5-semialdehyde. N-Acetylornithine + 2-Oxoglutarate <=> N-Acetyl-L-glutamate 5-semialdehyde + L-Glutamate (R02283, EC 2.6.1.11). Catalysed by acetylornithine/N-succinyldiaminopimelate aminotransferase: astC (GII14_03595).
- (S)-3-Hydroxybutanoyl-CoA <=> Crotonoyl-CoA. (S)-3-Hydroxybutanoyl-CoA <=> Crotonoyl-CoA + H2O (R03026, EC 4.2.1.17). Catalysed by 3-hydroxyacyl-CoA dehydrogenase / enoyl-CoA hydratase / 3-hydroxybutyryl-CoA epimerase: fadJ; 3-hydroxyacyl-CoA dehydrogenase / enoyl-CoA hydratase / 3-hydroxybutyryl-CoA epimerase / enoyl-CoA isomerase: fadB.
- Links (S)-2-Methylbutanoyl-CoA and CoA. (S)-2-Methylbutanoyl-CoA + Enzyme N6-(dihydrolipoyl)lysine <=> CoA + [Dihydrolipoyllysine-residue (2-methylpropanoyl)transferase] S-(2-methylbutanoyl)dihydrolipoyllysine (R03174, EC 2.3.1.168). Catalysed by 2-oxoisovalerate dehydrogenase E2 component (dihydrolipoyl transacylase): GII14_11800.
- 5-Phosphoribosylamine <=> 5'-Phosphoribosylglycinamide. ATP + 5-Phosphoribosylamine + Glycine <=> ADP + Orthophosphate + 5'-Phosphoribosylglycinamide (R04144, EC 6.3.4.13). Catalysed by phosphoribosylamine---glycine ligase: purD (GII14_01665).
- 5'-Phosphoribosylglycinamide <=> 5'-Phosphoribosyl-N-formylglycinamide. 10-Formyltetrahydrofolate + 5'-Phosphoribosylglycinamide <=> Tetrahydrofolate + 5'-Phosphoribosyl-N-formylglycinamide (R04325, EC 2.1.2.2). Catalysed by phosphoribosylglycinamide formyltransferase 1: purN (GII14_12625).
- 5'-Phosphoribosyl-N-formylglycinamide <=> 2-(Formamido)-N1-(5'-phosphoribosyl)acetamidine. ATP + 5'-Phosphoribosyl-N-formylglycinamide + L-Glutamine + H2O <=> ADP + Orthophosphate + 2-(Formamido)-N1-(5'-phosphoribosyl)acetamidine + L-Glutamate (R04463, EC 6.3.5.3). Catalysed by phosphoribosylformylglycinamidine synthase: purL (GII14_08975).
- 2-(Formamido)-N1-(5'-phosphoribosyl)acetamidine <=> Aminoimidazole ribotide. ATP + 2-(Formamido)-N1-(5'-phosphoribosyl)acetamidine <=> ADP + Orthophosphate + Aminoimidazole ribotide (R04208, EC 6.3.3.1). Catalysed by phosphoribosylformylglycinamidine cyclo-ligase: purM (GII14_12620).
- Aminoimidazole ribotide <=> 5-Carboxyamino-1-(5-phospho-D-ribosyl)imidazole. ATP + Aminoimidazole ribotide + HCO3- <=> ADP + Orthophosphate + 5-Carboxyamino-1-(5-phospho-D-ribosyl)imidazole (R07404, EC 6.3.4.18). Catalysed by 5-(carboxyamino)imidazole ribonucleotide synthase: purK (GII14_15015).
- 5-Carboxyamino-1-(5-phospho-D-ribosyl)imidazole <=> 1-(5-Phospho-D-ribosyl)-5-amino-4-imidazolecarboxylate (R07405, EC 5.4.99.18). Catalysed by 5-(carboxyamino)imidazole ribonucleotide mutase: purE (GII14_15010).
- 1-(5-Phospho-D-ribosyl)-5-amino-4-imidazolecarboxylate <=> 1-(5'-Phosphoribosyl)-5-amino-4-(N-succinocarboxamide)-imidazole. ATP + 1-(5-Phospho-D-ribosyl)-5-amino-4-imidazolecarboxylate + L-Aspartate <=> ADP + Orthophosphate + 1-(5'-Phosphoribosyl)-5-amino-4-(N-succinocarboxamide)-imidazole (R04591, EC 6.3.2.6). Catalysed by phosphoribosylaminoimidazole-succinocarboxamide synthase: GII14_18735.
- 1-(5'-Phosphoribosyl)-5-amino-4-(N-succinocarboxamide)-imidazole <=> 1-(5'-Phosphoribosyl)-5-amino-4-imidazolecarboxamide. 1-(5'-Phosphoribosyl)-5-amino-4-(N-succinocarboxamide)-imidazole <=> Fumarate + 1-(5'-Phosphoribosyl)-5-amino-4-imidazolecarboxamide (R04559, EC 4.3.2.2). Catalysed by adenylosuccinate lyase: purB (GII14_09740).
- 1-(5'-Phosphoribosyl)-5-amino-4-imidazolecarboxamide <=> 1-(5'-Phosphoribosyl)-5-formamido-4-imidazolecarboxamide. 10-Formyltetrahydrofolate + 1-(5'-Phosphoribosyl)-5-amino-4-imidazolecarboxamide <=> Tetrahydrofolate + 1-(5'-Phosphoribosyl)-5-formamido-4-imidazolecarboxamide (R04560, EC 2.1.2.3). Catalysed by phosphoribosylaminoimidazolecarboxamide formyltransferase / IMP cyclohydrolase: purH.
- 5'-Phosphoribosylglycinamide <=> 5'-Phosphoribosyl-N-formylglycinamide. Formate + ATP + 5'-Phosphoribosylglycinamide <=> ADP + Orthophosphate + 5'-Phosphoribosyl-N-formylglycinamide (R06974, EC 6.3.1.21). Catalysed by phosphoribosylglycinamide formyltransferase 2: purT (GII14_16960).
- (2S,3S)-3-Hydroxy-2-methylbutanoyl-CoA <=> 2-Methylacetoacetyl-CoA. (2S,3S)-3-Hydroxy-2-methylbutanoyl-CoA + NAD+ <=> 2-Methylacetoacetyl-CoA + NADH + H+ (R04203, EC 1.1.1.35). Catalysed by 3-hydroxyacyl-CoA dehydrogenase / enoyl-CoA hydratase / 3-hydroxybutyryl-CoA epimerase: fadJ; 3-hydroxyacyl-CoA dehydrogenase / enoyl-CoA hydratase / 3-hydroxybutyryl-CoA epimerase / enoyl-CoA isomerase: fadB.
- (2S,3S)-3-Hydroxy-2-methylbutanoyl-CoA <=> 2-Methylbut-2-enoyl-CoA. (2S,3S)-3-Hydroxy-2-methylbutanoyl-CoA <=> 2-Methylbut-2-enoyl-CoA + H2O (R04204, EC 4.2.1.17). Catalysed by 3-hydroxyacyl-CoA dehydrogenase / enoyl-CoA hydratase / 3-hydroxybutyryl-CoA epimerase: fadJ; 3-hydroxyacyl-CoA dehydrogenase / enoyl-CoA hydratase / 3-hydroxybutyryl-CoA epimerase / enoyl-CoA isomerase: fadB.
- 2-Octaprenyl-6-methoxy-1,4-benzoquinone <=> 2-Octaprenyl-3-methyl-6-methoxy-1,4-benzoquinone. 2-Octaprenyl-6-methoxy-1,4-benzoquinone + S-Adenosyl-L-methionine <=> 2-Octaprenyl-3-methyl-6-methoxy-1,4-benzoquinone + S-Adenosyl-L-homocysteine (R04990). Catalysed by demethylmenaquinone methyltransferase / 2-methoxy-6-polyprenyl-1,4-benzoquinol methylase: ubiE.
- 2-Octaprenyl-3-methyl-5-hydroxy-6-methoxy-1,4-benzoquinone <=> Ubiquinone-8. 2-Octaprenyl-3-methyl-5-hydroxy-6-methoxy-1,4-benzoquinone + S-Adenosyl-L-methionine <=> Ubiquinone-8 + S-Adenosyl-L-homocysteine (R05614, EC 2.1.1.64). Catalysed by 2-polyprenyl-6-hydroxyphenyl methylase / 3-demethylubiquinone-9 3-methyltransferase: ubiG.
- UDP-glucose <=> D-Glucose 1-phosphate. UTP + D-Glucose 1-phosphate <=> Diphosphate + UDP-glucose (R00289, EC 2.7.7.9). Catalysed by UTP--glucose-1-phosphate uridylyltransferase: galU (GII14_07845), galU (GII14_14820).
- D-Fructose <=> D-Fructose 6-phosphate. ATP + D-Fructose <=> ADP + D-Fructose 6-phosphate (R00760, EC 2.7.1.4). Catalysed by fructokinase: GII14_14860.
- (S)-3-Methyl-2-oxopentanoic acid + Enzyme N6-(lipoyl)lysine <=> [Dihydrolipoyllysine-residue (2-methylpropanoyl)transferase] S-(2-methylbutanoyl)dihydrolipoyllysine + CO2 (R04225, EC 1.2.4.4). Catalysed by 2-oxoisovalerate dehydrogenase E1 component subunit alpha: GII14_11810; 2-oxoisovalerate dehydrogenase E1 component subunit beta: GII14_11805.
- Enzyme N6-(dihydrolipoyl)lysine + NAD+ <=> Enzyme N6-(lipoyl)lysine + NADH + H+ (R07618, EC 1.8.1.4). Catalysed by dihydrolipoyl dehydrogenase: lpdA.

Other genes on the map:
- glpE (GII14_00405): thiosulfate sulfurtransferase GlpE [K02439; EC 2.8.1.1]
- plsX (GII14_10205): phosphate acyltransferase PlsX [K03621; EC 2.3.1.274]
- GII14_15815: SCP2 domain-containing protein [K24843]
- GII14_09125: GNAT family N-acetyltransferase [K28697; EC 2.3.1.-]
- GII14_09120: IucA/IucC family siderophore biosynthesis protein [K28698; EC 6.3.2.63]

Modules complete in this genome:
- Valine/isoleucine biosynthesis, pyruvate => valine / 2-oxobutanoate => isoleucine (M00019)
- Cysteine biosynthesis, serine => cysteine (M00021)
- Shikimate pathway, phosphoenolpyruvate + erythrose-4P => chorismate (M00022)
- Tryptophan biosynthesis, chorismate => tryptophan (M00023)
- Riboflavin biosynthesis, plants and bacteria, GTP => riboflavin/FMN/FAD (M00125)
- Histidine biosynthesis, PRPP => histidine (M00026)
- Glyoxylate cycle (M00012)
- Menaquinone biosynthesis, chorismate (+ polyprenyl-PP) => menaquinol (M00116)
- Ubiquinone biosynthesis, prokaryotes, chorismate (+ polyprenyl-PP) => ubiquinol (M00117)
- Threonine biosynthesis, aspartate => homoserine => threonine (M00018)
- Heme biosynthesis, plants and bacteria, glutamate => heme (M00121)
- Leucine biosynthesis, 2-oxoisovalerate => 2-oxoisocaproate (M00432)
- dTDP-L-Rha biosynthesis, Glc-1P => dTDP-L-Rha (M00793)
- Ubiquinone biosynthesis, O2-independent, prokaryotes, chorismate (+ polyprenyl-PP) => ubiquinol (M00989)
- Putrebactin biosynthesis, putrescine => putrebactin (M01055)

Related pathways:
- Glycolysis / Gluconeogenesis; Citrate cycle (TCA cycle); Pentose phosphate pathway; Ascorbate and aldarate metabolism; Ubiquinone and other terpenoid-quinone biosynthesis; Arginine biosynthesis; Purine metabolism; Alanine, aspartate and glutamate metabolism; Glycine, serine and threonine metabolism; Monobactam biosynthesis; Cysteine and methionine metabolism; Valine, leucine and isoleucine degradation; Valine, leucine and isoleucine biosynthesis; Lysine biosynthesis; Carbapenem biosynthesis; Histidine metabolism; Tryptophan metabolism; Phenylalanine, tyrosine and tryptophan biosynthesis; Novobiocin biosynthesis; Cyanoamino acid metabolism; Starch and sucrose metabolism; Streptomycin biosynthesis; Polyketide sugar unit biosynthesis; Acarbose and validamycin biosynthesis; Glycerophospholipid metabolism; alpha-Linolenic acid metabolism; Glyoxylate and dicarboxylate metabolism; Butanoate metabolism; Riboflavin metabolism; Pantothenate and CoA biosynthesis; Porphyrin metabolism; Terpenoid backbone biosynthesis; Biosynthesis of various plant secondary metabolites
